Photobacterium profundum SS9 (ModelSEED/ProjectNotebooks): genome-scale metabolic model of Photobacterium profundum SS9
File Photobacterium profundum SS9.xml in the GitHub repository ModelSEED/ProjectNotebooks.

The model has 1417 reactions, 1183 metabolites and 1074 genes. Metabolites by compartment: cytosol 1065, extracellular space 118.
The model file names no subsystems; reactions are grouped by the subsystem or pathway that their identifiers have in BiGG, VMH, KEGG or MetaCyc, so a group may be only a fragment of its pathway.

Subsystems (reactions, genes):
- Reactions with no subsystem: 431, 280
- Transport: 134, 223
- Exchange and demand reactions: 119, 0
- Purine metabolism: 76, 64
- Pyrimidine metabolism: 63, 45
- Fatty acid biosynthesis: 30, 19
- Porphyrin and chlorophyll metabolism: 25, 22
- Glycine, serine and threonine metabolism: 24, 35
- Arginine and proline metabolism: 24, 26
- Valine, leucine and isoleucine degradation: 19, 18
- Glycolysis / Gluconeogenesis: 19, 28
- Fatty acid elongation: 18, 9
- Phenylalanine, tyrosine and tryptophan biosynthesis: 18, 20
- Lipopolysaccharide biosynthesis: 18, 19
- Ubiquinone and other terpenoid-quinone biosynthesis: 17, 19
- Alanine, aspartate and glutamate metabolism: 17, 23
- Cysteine and methionine metabolism: 15, 12
- Histidine metabolism: 15, 17
- Pentose phosphate pathway: 15, 21
- Pentose and glucuronate interconversions: 14, 16
- Nicotinate and nicotinamide metabolism: 14, 18
- Glyoxylate and dicarboxylate metabolism: 13, 16
- Folate biosynthesis: 13, 11
- Terpenoid backbone biosynthesis: 13, 9
- Vitamin B6 metabolism: 12, 10
- Pantothenate and CoA biosynthesis: 12, 10
- Amino sugar and nucleotide sugar metabolism: 12, 21
- Pyruvate metabolism: 12, 23
- Citrate cycle (TCA cycle): 11, 10
- Propanoate metabolism: 11, 13
- Valine, leucine and isoleucine biosynthesis: 10, 7
- Lysine biosynthesis: 10, 9
- Riboflavin metabolism: 9, 10
- Galactose metabolism: 9, 12
- One carbon pool by folate: 8, 5
- Thiamine metabolism: 7, 6
- Nitrogen metabolism: 6, 10
- Phenylalanine metabolism: 6, 10
- Glycerophospholipid metabolism: 6, 9
- Inositol phosphate metabolism: 6, 8
- Glutathione metabolism: 6, 13
- Starch and sucrose metabolism: 6, 5
- Streptomycin biosynthesis: 6, 4
- Peptidoglycan biosynthesis: 6, 4
- Fatty Acid Degradation: 5, 10
- Biotin metabolism: 4, 5
- Lysine degradation: 3, 3
- Methane metabolism: 3, 4
- Sulfur metabolism: 3, 4
- Glycerolipid metabolism: 3, 9
- superpathway of chorismate metabolism: 3, 4
- D-Glutamine and D-glutamate metabolism: 3, 3
- Fructose and mannose metabolism: 2, 2
- Carbon fixation in photosynthetic organisms: 2, 3
- beta-Alanine metabolism: 2, 3
- Butanoate metabolism: 2, 2
- Taurine and hypotaurine metabolism: 2, 3
- Lipid A-core biosynthesis (E. coli K-12): 2, 2
- Biosynthesis of siderophore group nonribosomal peptides: 2, 3
- aerobic respiration I (cytochrome c): 2, 10
- Benzoate degradation: 2, 2
- glycerol-3-phosphate to cytochrome bo oxidase electron transfer: 2, 4
- D-Alanine metabolism: 2, 5
- long-chain fatty acid activation: 2, 6
- Lipoic acid metabolism: 1, 3
- L-lysine biosynthesis I: 1, 2
- enterobacterial common antigen biosynthesis: 1, 3
- Tropane, piperidine and pyridine alkaloid biosynthesis: 1, 0
- rubber biosynthesis: 1, 1
- Synthesis and degradation of ketone bodies: 1, 1
- glycerol degradation V: 1, 3
- molybdenum cofactor biosynthesis: 1, 3
- Cyanoamino acid metabolism: 1, 1
- Aminobenzoate degradation: 1, 1
- Tyrosine metabolism: 1, 1
- superpathway of purine nucleotides de novo biosynthesis II: 1, 1
- ophiobolin F biosynthesis: 1, 1
- L-valine degradation I: 1, 1
- superpathway of methylglyoxal degradation: 1, 1
- superpathway of histidine, purine, and pyrimidine biosynthesis: 1, 1
- Ascorbate and aldarate metabolism: 1, 1
- pentose phosphate pathway (oxidative branch) I: 1, 1
- pyruvate fermentation to hexanol (engineered): 1, 2
- superoxide radicals degradation: 1, 2
- superpathway of phospholipid biosynthesis I (bacteria): 1, 3
- S-adenosyl-L-methionine cycle I: 1, 1
- superpathway of (Kdo)2-lipid A biosynthesis: 1, 1
- Carbon fixation pathways in prokaryotes: 1, 8
- Tryptophan metabolism: 1, 3
- Butirosin and neomycin biosynthesis: 1, 1
- sedoheptulose bisphosphate bypass: 1, 1
- ATP biosynthesis: 1, 17
- (aminomethyl)phosphonate degradation: 1, 3
- aminopropanol phosphate biosynthesis II: 1, 0
- glycerol degradation I: 1, 1

Biomass reaction Biomass: 3.88199e-05 Fe2+ + 6.75128e-06 CMP + 0.5 Protein + 4.90725e-06 Tetrahydrofolate + 1.15902e-05 Dianteisoheptadecanoylphosphatidylethanolamine + 3.28386e-06 NAD + 5.78168e-06 Riboflavin + 2.77639e-06 FAD + 5.43478e-05 Ca2+ + 5.4484e-06 S-Adenosyl-L-methionine + 0.05 mRNA + 2.93376e-06 NADP + 1.15902e-05 Diisoheptadecanoylphosphatidylethanolamine + 6.00528e-06 GMP + 40 ATP + 3.95257e-05 Mn2+ + 2.26449e-05 Sulfate + 1.23518e-05 PPi + 4.52899e-06 CTP + 3.45066e-05 Cu2+ + 3.54057e-06 Heme + 5.92698e-06 Isoheptadecanoylcardiolipin (B. subtilis) + 3.09674e-06 2-Demethylmenaquinone 8 + 8.83704e-06 Pyridoxal phosphate + 4.1806e-06 GTP + 6.08939e-06 ACP + 4.75692e-06 5-Methyltetrahydrofolate + 6.21118e-05 Cl- + 5.57414e-05 K+ + 1.49844e-05 core oligosaccharide lipid A + 5.69995e-06 Stearoylcardiolipin (B. subtilis) + 7.10429e-06 GSH + 3.03619e-06 Menaquinone 8 + 1.11557e-05 phosphatidylethanolamine dioctadecanoyl + 2.84544e-06 CoA + 1.11259e-05 Dianteisoheptadecanoylphosphatidylglycerol + 6.28299e-06 AMP + 3.34448e-05 Zn2+ + 4.61553e-06 10-Formyltetrahydrofolate + 1.46886e-05 Spermidine + 2.41546e-05 Putrescine + 1.37677e-06 Calomide + 2.39418e-06 Siroheme + 6.76407e-05 Bactoprenyl diphosphate + 9.05797e-05 Mg + 2.99437e-06 Ubiquinone-8 + 3.6846e-05 Co2+ + 3.88199e-05 fe3 + 0.025 DNA + 4.92951e-06 GDP + 5.42123e-06 CDP + 40 H2O + 5.92698e-06 Anteisoheptadecanoylcardiolipin (B. subtilis) + 1.11259e-05 Diisoheptadecanoylphosphatidylglycerol + 3.15338e-05 Peptidoglycan polymer (n subunits) + 5.13927e-06 TPP + 1.0725e-05 Phosphatidylglycerol dioctadecanoyl => 40 Phosphate + 1.37677e-06 Cobinamide + 40 ADP + 40 H+ + 6.08939e-06 apo-ACP + 3.15338e-05 Peptidoglycan polymer (n-1 subunits) + 1.37677e-06 Dimethylbenzimidazole + Biomass